Fatty acid biosynthesis in Homo sapiens
Subsystem of blankName (saracardoso/Metabolic_Models), a genome-scale metabolic model of Homo sapiens. It holds 62 reactions and 22 genes.

- H2O + palmitoyl-CoA -> CoA + H+ + palmitate in the peroxisome. MAR00709 (EC 3.1.2.2, 3.1.2.22), encoded by ACOT7 or ACOT2 or PPT1 or BAAT or ACOT4 or ACOT1 or ACOT6 or PPT2 or EGFL8. PMID 10092594, 6151837. Closed in the default model.
- dodecanoyl-[ACP] + H2O -> [ACP] + H+ + lauric acid in the cytosol. MAR02172 (EC 3.1.2.14, 3.1.2.21), encoded by OLAH or FASN.
- [ACP] + acetyl-CoA -> acetyl-[ACP] + CoA in the cytosol. MAR02150 (EC 2.3.1.85), encoded by FASN. PMID 11750882, 4452359, 6137188, 7567999, 7834997, 8962082.
- [ACP] + malonyl-CoA -> CoA + malonyl-[ACP] in the cytosol. MAR02151 (EC 2.3.1.85, 2.3.1.39), encoded by MCAT or FASN. PMID 11750882, 12882974, 4452359, 6137188, 7567999, 7834997, 8962082.
- H+ + hexadecanoyl-[ACP] + malonyl-[ACP] -> [ACP] + CO2 + 3-Oxostearoyl-ACP in the cytosol. 3-Oxoacyl-Acp Synthase, Mitochondrial Polyunsaturated Fatty Acid Biosynthesis (EC 2.3.1.85), encoded by OXSM. PMID 11750882, 4452359, 6137188, 7567999, 7834997, 8962082.
- H+ + NADPH + 3-Oxostearoyl-ACP -> NADP+ + 3-Hydroxystearoyl-ACP in the cytosol. Fatty Acid Synthase Polyunsaturated Fatty Acid Biosynthesis (EC 2.3.1.85), encoded by FASN. PMID 11750882, 4452359, 6137188, 7567999, 7834997, 8962082.
- 3-Hydroxystearoyl-ACP -> H2O + (2E)-Octadecenoyl-ACP in the cytosol. Fatty Acid Synthase Polyunsaturated Fatty Acid Biosynthesis (EC 2.3.1.85), encoded by FASN. PMID 7567999.
- H+ + NADPH + (2E)-Octadecenoyl-ACP -> NADP+ + Stearoyl-ACP in the cytosol. Fatty Acid Synthase Polyunsaturated Fatty Acid Biosynthesis (EC 2.3.1.85), encoded by FASN. PMID 7567999.
- H2O + Stearoyl-ACP -> [ACP] + H+ + stearate in the cytosol. Oleoyl-Acp Hydrolase (EC 2.3.1.85), encoded by OLAH. PMID 7567999.
- H2O + tetradecanoyl-[ACP] -> [ACP] + H+ + myristic acid in the cytosol. MAR02177 (EC 3.1.2.14, 2.3.1.85), encoded by OLAH or FASN. Closed in the default model.
- H2O + hexadecanoyl-[ACP] -> [ACP] + H+ + palmitate in the cytosol. MAR02182 (EC 3.1.2.14, 2.3.1.85), encoded by OLAH or FASN. PMID 7567999. Closed in the default model.
- 3 H+ + malonyl-CoA + 2 NADPH + palmitate -> CO2 + CoA + H2O + 2 NADP+ + stearate in the cytosol. Fas180 (EC 2.7.1.91), no gene assigned. PMID 22041191. Closed in the default model.
- H2O + tridecanoyl-[ACP] -> [ACP] + H+ + tridecylic acid in the cytosol. MAR02248 (EC 3.1.2.14, 2.3.1.85), encoded by OLAH or FASN. Closed in the default model.
- H2O + pentadecanoyl-[ACP] -> [ACP] + H+ + pentadecylic acid in the cytosol. MAR02253 (EC 3.1.2.14, 2.3.1.85), encoded by OLAH or FASN. Closed in the default model.
- H2O + heptadecanoyl-[ACP] -> [ACP] + H+ + margaric acid in the cytosol. MAR02258 (EC 3.1.2.14, 2.3.1.85), encoded by OLAH or FASN.
- H+ + linolenoyl-CoA + NADH + O2 -> (6Z,9Z,12Z,15Z)-octadecatetraenoyl-CoA + 2 H2O + NAD+ in the cytosol. Fatty Acyl Coenzyme A Desaturase (N-C18:2CoA -> N-C18:3CoA) (EC 1.14.19.1), encoded by FADS2.
- (6Z,9Z,12Z,15Z)-octadecatetraenoyl-CoA + 5 H+ + malonyl-CoA + 4 NADPH + O2 -> (8Z,11Z,14Z,17Z)-eicosatetraenoyl-CoA + CO2 + CoA + 3 H2O + 4 NADP+ in the cytosol. Fatty-Acyl Coenzyme A Elongation (N-C20:4CoA) (EC 2.3.1.86), encoded by ELOVL5 or ELOVL4 or ELOVL6 or ELOVL2. PMID 11138005, 15189125. Closed in the default model.
- (8Z,11Z,14Z,17Z)-eicosatetraenoyl-CoA + H+ + NADH + O2 -> (5Z,8Z,11Z,14Z,17Z)-eicosapentaenoyl-CoA + 2 H2O + NAD+ in the cytosol. Fatty Acyl Coenzyme A Desaturase (N-C20:4CoA -> N-C20:5CoA) (EC 1.14.19.1), encoded by FADS1.
- (5Z,8Z,11Z,14Z,17Z)-eicosapentaenoyl-CoA + 5 H+ + malonyl-CoA + 4 NADPH + O2 -> (7Z,10Z,13Z,16Z,19Z)-docosapentaenoyl-CoA + CO2 + CoA + 3 H2O + 4 NADP+ in the cytosol. Fatty-Acyl Coenzyme A Elongation (N-C20:5CoA) (EC 2.3.1.86), encoded by ELOVL5 or ELOVL4 or ELOVL6 or ELOVL2. PMID 11138005, 15189125. Closed in the default model.
- H+ + linoleoyl-CoA + NADH + O2 -> gamma-linolenoyl-CoA + 2 H2O + NAD+ in the cytosol. Fatty Acyl Coenzyme A Desaturase (N-C18:2CoA -> N-C18:3CoA) (EC 1.14.99.25), encoded by FADS2 or FADS1.
- gamma-linolenoyl-CoA + 5 H+ + malonyl-CoA + 4 NADPH + O2 -> CO2 + CoA + dihomo-gamma-linolenoyl-CoA + 3 H2O + 4 NADP+ in the cytosol. Fatty-Acyl Coenzyme A Elongation (N-C18:3CoA) (EC 2.3.1.86), encoded by ELOVL5 or ELOVL4 or ELOVL6 or ELOVL2. PMID 11138005, 15189125. Closed in the default model.
- dihomo-gamma-linolenoyl-CoA + H+ + NADH + O2 -> arachidonyl-CoA + 2 H2O + NAD+ in the cytosol. Fatty Acyl Coenzyme A Desaturase (N-C20:3CoA -> N-C20:4CoA) (EC 1.14.19.1), encoded by FADS1. Closed in the default model.
- arachidonyl-CoA + 5 H+ + malonyl-CoA + 4 NADPH + O2 -> (7Z,10Z,13Z,16Z)-docosatetraenoyl-CoA + CO2 + CoA + 3 H2O + 4 NADP+ in the cytosol. Fatty-Acyl Coenzyme A Elongation (N-C20:4CoA) (EC 2.3.1.86), encoded by ELOVL5 or ELOVL4 or ELOVL6 or ELOVL2. PMID 11138005, 15189125. Closed in the default model.
- H+ + NADH + O2 + (7Z,10Z,13Z,16Z)-docosatetraenoyl-CoA -> (4Z,7Z,10Z,13Z,16Z)-docosapentaenoyl-CoA + 2 H2O + NAD+ in the peroxisome. Fatty Acyl Coenzyme A Desaturase (N-C22:4CoA -> N-C22:5CoA) (EC 1.14.19.1), no gene assigned.
- H+ + NADH + O2 + (7Z,10Z,13Z,16Z,19Z)-docosapentaenoyl-CoA -> (4Z,7Z,10Z,13Z,16Z,19Z)-docosahexaenoyl-CoA + 2 H2O + NAD+ in the peroxisome. Fatty Acyl Coenzyme A Desaturase (N-C22:5CoA -> N-C22:6CoA) (EC 1.14.19.1), no gene assigned.
- acetyl-CoA + 9 H+ + 3 malonyl-CoA + 6 NADPH -> 3 CO2 + 3 CoA + 3 H2O + 6 NADP+ + octanoyl-CoA in the cytosol. Fatty Acyl Coenzyme A Synthase (N-C8:0CoA), Lumped Reaction (EC 2.3.1.86), encoded by FASN. PMID 11756679, 15507492, 2669958.
- 3 H+ + malonyl-CoA + 2 NADPH + octanoyl-CoA -> CO2 + CoA + decanoyl-CoA + H2O + 2 NADP+ in the cytosol. Fatty Acyl Coenzyme A Synthase (N-C10:0CoA) (EC 2.3.1.86), no gene assigned. PMID 11756679, 15507492, 2669958. Closed in the default model.
- decanoyl-CoA + 3 H+ + malonyl-CoA + 2 NADPH -> CO2 + CoA + H2O + lauroyl-CoA + 2 NADP+ in the cytosol. Fatty-Acyl Coenzyme A Synthase (N-C12:0CoA) (EC 2.3.1.86), no gene assigned. PMID 11756679, 15507492. Closed in the default model.
- 3 H+ + lauroyl-CoA + malonyl-CoA + 2 NADPH -> CO2 + CoA + H2O + myristoyl-CoA + 2 NADP+ in the cytosol. Fatty-Acyl Coenzyme A Synthase (N-C14:0CoA) (EC 2.3.1.86), no gene assigned. PMID 11756679, 15507492, 2669958. Closed in the default model.
- 3 H+ + malonyl-CoA + myristoyl-CoA + 2 NADPH -> CO2 + CoA + H2O + 2 NADP+ + palmitoyl-CoA in the cytosol. Fatty-Acyl Coenzyme A Synthase (N-C16:0CoA) (EC 2.3.1.86), no gene assigned. PMID 11756679, 15507492, 2669958. Closed in the default model.
- H+ + NADH + O2 + palmitoyl-CoA -> 2 H2O + NAD+ + palmitoleoyl-CoA in the cytosol. Palmitoyl Coenzyme A Desaturase (N-C16:0CoA -> N-C16:1CoA) (EC 1.14.19.1), encoded by SCD. PMID 14967823.
- H+ + malonyl-CoA + palmitoleoyl-CoA -> CO2 + CoA + 3-Oxo-Cis-9-Octadecenoyl Coenzyme A in the cytosol. RE3241C (EC 2.3.1.16), encoded by ELOVL5 or ELOVL4 or ELOVL6 or ELOVL2. PMID 10970790. Closed in the default model.
- H+ + NADPH + 3-Oxo-Cis-9-Octadecenoyl Coenzyme A -> NADP+ + 3(S)-Hydroxy-Cis-9-Octadecenoyl Coenzyme A in the cytosol. RE3242C (EC 2.3.1.16), no gene assigned. PMID 10970790. Closed in the default model.
- 3(S)-Hydroxy-Cis-9-Octadecenoyl Coenzyme A -> H2O + Trans,Cis-2,9-Octadecadienoyl Coenzyme A in the cytosol. RE3243C (EC 4.2.1.17), no gene assigned. PMID 10970790, 11567032, 2114179. Closed in the default model.
- H+ + NADPH + Trans,Cis-2,9-Octadecadienoyl Coenzyme A -> NADP+ + oleoyl-CoA in the cytosol. RE3244C (EC 5.1.99.4), no gene assigned. PMID 10970790. Closed in the default model.
- H+ + NADH + O2 + oleoyl-CoA -> (6Z,9Z)-octadecadienoyl-CoA + 2 H2O + NAD+ in the cytosol. Fatty Acyl Coenzyme A Desaturase (N-C18:1CoA -> N-C18:2CoA) (EC 1.14.99.25), encoded by FADS2. Closed in the default model.
- 3 H+ + malonyl-CoA + 2 NADPH + palmitoyl-CoA -> CO2 + CoA + H2O + 2 NADP+ + stearoyl-CoA in the cytosol. Fatty-Acyl Coenzyme A Synthase (N-C18:0CoA) (EC 2.3.1.86), no gene assigned. PMID 11756679, 15507492, 2669958. Closed in the default model.
- H+ + NADH + O2 + stearoyl-CoA -> 2 H2O + NAD+ + oleoyl-CoA in the cytosol. Stearoyl Coenzyme A Desaturase (N-C18:0CoA -> N-C18:1CoA) (EC 1.14.19.1), encoded by SCD. PMID 14967823.
- H+ + NADH + O2 + stearoyl-CoA -> 2 H2O + NAD+ + 11-Octadecenoyl Coenzyme A in the cytosol. Stearoyl Coenzyme A Desaturase (N-C18:0CoA -> N-C18:1CoA) (EC 1.14.19.1), encoded by SCD. PMID 14967823.
- H+ + NADH + O2 + 11-Octadecenoyl Coenzyme A -> (6Z,9Z)-octadecadienoyl-CoA + 2 H2O + NAD+ in the cytosol. Fatty Acyl Coenzyme A Desaturase (N-C18:1CoA -> N-C18:2CoA) (EC 1.14.19.1), encoded by FADS2.
- H+ + NADH + O2 + stearoyl-CoA -> (2E)-octadecenoyl-CoA + 2 H2O + NAD+ in the cytosol. Stearoyl Coenzyme A Desaturase (N-C18:0CoA -> N-C18:1CoA) (EC 1.14.19.1), encoded by SCD. PMID 14967823. Closed in the default model.
- (2E)-octadecenoyl-CoA + H+ + NADH + O2 -> (6Z,9Z)-octadecadienoyl-CoA + 2 H2O + NAD+ in the cytosol. Fatty Acyl Coenzyme A Desaturase (N-C18:1CoA -> N-C18:2CoA) (EC 1.14.99.25), encoded by FADS2. Closed in the default model.
- H+ + myristoyl-CoA + NADH + O2 -> 2 H2O + NAD+ + Tetradecenoyl Coenzyme A (N-C14:1) in the cytosol. Desaturation of Myristic Acid to 9-Tetradecenoic Acid (EC 1.14.19.1), encoded by FADS2. Closed in the default model.
- acetyl-CoA + 20 H+ + 7 malonyl-CoA + 14 NADPH -> 7 CO2 + 8 CoA + 6 H2O + 14 NADP+ + palmitate in the cytosol. B-Ketoacyl Synthetase (Palmitate, N-C16:0) (EC 2.3.1.85), no gene assigned. PMID 11756679, 15507492, 2669958. Closed in the default model.
- HMA + NADP+ -> 3-oxotetradecanoyl-[ACP] + H+ + NADPH in the cytosol. (3R)-3-Hydroxytetradecanoyl-[Acyl-Carrier-Protein]:NADP+ Oxidoreductase Fatty Acid Biosynthesis (EC 2.3.1.85), encoded by FASN. PMID 11750882, 4452359, 6137188, 7567999, 7834997, 8962082.
- H+ + malonyl-CoA + eicosanoyl-CoA -> CO2 + CoA + 3-oxodocosanoyl-CoA in the extracellular. RE0569E, encoded by LOXL2. PMID 10479480. Closed in the default model.
- H+ + malonyl-CoA + palmitoleoyl-CoA -> CO2 + CoA + 3-Oxo-Cis-9-Octadecenoyl Coenzyme A in the endoplasmic reticulum. RE3241R (EC 2.3.1.16), encoded by ELOVL5 or ELOVL1 or ELOVL6 or ELOVL2. PMID 10970790.
- H+ + NADPH + 3-Oxo-Cis-9-Octadecenoyl Coenzyme A <-> NADP+ + 3(S)-Hydroxy-Cis-9-Octadecenoyl Coenzyme A in the endoplasmic reticulum. RE3242R (EC 4.2.1.17), encoded by ELOVL1. PMID 10970790.
- 3(S)-Hydroxy-Cis-9-Octadecenoyl Coenzyme A <-> H2O + Trans,Cis-2,9-Octadecadienoyl Coenzyme A in the endoplasmic reticulum. RE3243R (EC 4.2.1.17), encoded by ELOVL1. PMID 10970790, 11567032, 2114179.
- H+ + NADPH + Trans,Cis-2,9-Octadecadienoyl Coenzyme A <-> NADP+ + oleoyl-CoA in the endoplasmic reticulum. RE3244R, encoded by ELOVL1. PMID 10970790.
- H+ + malonyl-CoA + oleoyl-CoA -> CO2 + CoA + 3-oxo-11-cis-eicosenoyl-CoA in the endoplasmic reticulum. RE3224R, encoded by ELOVL5 or ELOVL1 or ELOVL6 or ELOVL2. PMID 10970790.
- H+ + NADPH + 3-oxo-11-cis-eicosenoyl-CoA <-> NADP+ + 3(S)-hydroxy-11-cis-eicosenoyl-CoA in the endoplasmic reticulum. RE3227R, encoded by ELOVL1. PMID 10970790.
- 3(S)-hydroxy-11-cis-eicosenoyl-CoA <-> H2O + trans,cis-2,11-eicosadienoyl-CoA in the endoplasmic reticulum. RE3228R, encoded by ELOVL1. PMID 10970790.
- H+ + NADPH + trans,cis-2,11-eicosadienoyl-CoA <-> (11Z)-eicosenoyl-CoA + NADP+ in the endoplasmic reticulum. RE3229R, encoded by ELOVL1. PMID 10970790.
- (11Z)-eicosenoyl-CoA + H+ + malonyl-CoA -> CO2 + CoA + 3-oxo-13cis-docosenoyl-CoA in the endoplasmic reticulum. RE3225R, encoded by ELOVL5 or ELOVL1 or ELOVL6 or ELOVL2. PMID 10970790.
- H+ + NADPH + 3-oxo-13cis-docosenoyl-CoA <-> NADP+ + 3(S)-hydroxy-13-cis-docosenoyl-CoA in the endoplasmic reticulum. RE3230R, encoded by ELOVL1. PMID 10970790.
- 3(S)-hydroxy-13-cis-docosenoyl-CoA <-> H2O + trans,cis-2,13-docosadienoyl-CoA in the endoplasmic reticulum. RE3231R, encoded by ELOVL1. PMID 10970790.
- H+ + NADPH + trans,cis-2,13-docosadienoyl-CoA <-> (13Z)-docosenoyl-CoA + NADP+ in the endoplasmic reticulum. RE3232R, encoded by ELOVL1. PMID 10970790.
- (13Z)-docosenoyl-CoA + H+ + malonyl-CoA -> CO2 + CoA + 3-oxo-cis-15-tetracosaenoyl-CoA in the endoplasmic reticulum. RE3226R, encoded by ELOVL5 or ELOVL1 or ELOVL6 or ELOVL2. PMID 10970790.
- H+ + NADPH + 3-oxo-cis-15-tetracosaenoyl-CoA <-> NADP+ + 3(S)-hydroxy-cis-15-tetracosaenoyl-CoA in the endoplasmic reticulum. RE3234R (EC 1.1.1.35), encoded by ELOVL1. PMID 10970790.
- 3(S)-hydroxy-cis-15-tetracosaenoyl-CoA <-> H2O + trans,cis-2,15-tetracosadienoyl-CoA in the endoplasmic reticulum. RE3235R (EC 1.1.1.35), encoded by ELOVL1. PMID 10970790.
- H+ + NADPH + trans,cis-2,15-tetracosadienoyl-CoA <-> (15Z)-tetracosenoyl-CoA + NADP+ in the endoplasmic reticulum. RE3236R, encoded by ELOVL1. PMID 10970790.

Genes: ACOT7, ACOT2, PPT1, BAAT, ACOT4, ACOT1, ACOT6, PPT2, EGFL8, FASN, MCAT, OLAH, SCD, FADS2, FADS1, ELOVL5, ELOVL4, ELOVL6, ELOVL2, OXSM, LOXL2, ELOVL1